Starch and sucrose metabolism - Streptococcus pyogenes MGAS1882 (serotype M59)
KEGG pathway stx00500
Organism: Streptococcus pyogenes MGAS1882 (serotype M59) (Prokaryotes > Bacteria > Bacilli > Streptococcus)
Derived from the reference map by orthology, which does not show that the pathway is active here.
Only part of this genome's gene assignments is listed here.
Class: Metabolism > Carbohydrate metabolism

Glycogen degradation, glycogen => glucose-6P (module M00855, partly present)
1. Starch => D-Glucose 1-phosphate. Starch + Orthophosphate <=> Amylose + D-Glucose 1-phosphate (R02111, EC 2.4.1.1). Catalysed by glycogen phosphorylase: glgP (MGAS1882_0995); 4-alpha-glucanotransferase: malQ (MGAS1882_0996).
2. D-Glucose 1-phosphate <=> D-Glucose 6-phosphate (R08639, EC 5.4.2.2). Catalysed by phosphoglucomutase: pgm (MGAS1882_0930), MGAS1882_1180.

Further reactions
- D-Glucose 1-phosphate => UDP-glucose. UTP + D-Glucose 1-phosphate <=> Diphosphate + UDP-glucose (R00289, EC 2.7.7.9). Catalysed by UTP--glucose-1-phosphate uridylyltransferase: MGAS1882_0220, hasC (MGAS1882_1776).
- D-Glucose => D-Glucose 6-phosphate. ATP + D-Glucose <=> ADP + D-Glucose 6-phosphate (R00299, EC 2.7.1.2). Catalysed by glucokinase: MGAS1882_1202.
- D-Glucose 6-phosphate <=> D-Fructose 6-phosphate (R00771, EC 5.3.1.9). Catalysed by glucose-6-phosphate isomerase: pgi (MGAS1882_0216).
- alpha,alpha'-Trehalose 6-phosphate => D-Glucose + D-Glucose 6-phosphate. H2O + alpha,alpha'-Trehalose 6-phosphate <=> D-Glucose + D-Glucose 6-phosphate (R00837, EC 3.2.1.93). Catalysed by trehalose-6-phosphate hydrolase: treC (MGAS1882_1688).
- alpha,alpha-Trehalose => alpha,alpha'-Trehalose 6-phosphate. alpha,alpha-Trehalose + Protein N(pi)-phospho-L-histidine <=> alpha,alpha'-Trehalose 6-phosphate + Protein histidine (R02780, EC 2.7.1.201). Catalysed by trehalose PTS system EIIBC or EIIBCA component: MGAS1882_1689.
- Cellobiose => 6-Phospho-beta-D-glucosyl-(1,4)-D-glucose. Protein N(pi)-phospho-L-histidine + Cellobiose <=> Protein histidine + 6-Phospho-beta-D-glucosyl-(1,4)-D-glucose (R11172, EC 2.7.1.205). Catalysed by cellobiose PTS system EIIA component: celC.1 (MGAS1882_1015), celC.2 (MGAS1882_1652); cellobiose PTS system EIIB component: celA.1 (MGAS1882_1016), celA.2 (MGAS1882_1651); cellobiose PTS system EIIC component: celB.1 (MGAS1882_1013), celB.2 (MGAS1882_1650).
- 6-Phospho-beta-D-glucosyl-(1,4)-D-glucose => D-Glucose 6-phosphate + D-Glucose. 6-Phospho-beta-D-glucosyl-(1,4)-D-glucose + H2O <=> D-Glucose + D-Glucose 6-phosphate (R00839, EC 3.2.1.86). Catalysed by 6-phospho-beta-glucosidase: bglB.1 (MGAS1882_0501), bglB.2 (MGAS1882_1019), bglB.3 (MGAS1882_1259).
- Maltose => Maltose 6'-phosphate. Protein N(pi)-phospho-L-histidine + Maltose <=> Protein histidine + Maltose 6'-phosphate (R04111, EC 2.7.1.208). Catalysed by maltose PTS system EIICB or EIICBA component: MGAS1882_1596.
- Maltose => D-Glucose + Amylose. Amylose + n D-Glucose <=> n Maltose (R05196, EC 2.4.1.25). Catalysed by 4-alpha-glucanotransferase: malQ.
- Sucrose => D-Glucose + D-Fructose. Sucrose + H2O <=> D-Fructose + D-Glucose (R00801, EC 3.2.1.26). Catalysed by beta-fructofuranosidase: scrB (MGAS1882_1447).
- D-Fructose => D-Fructose 6-phosphate. ATP + D-Fructose <=> ADP + D-Fructose 6-phosphate (R00760, EC 2.7.1.4). Catalysed by fructokinase: scrK (MGAS1882_1443).
- Sucrose => Sucrose 6-phosphate. Sucrose + Protein N(pi)-phospho-L-histidine <=> Sucrose 6-phosphate + Protein histidine (R00811, EC 2.7.1.211). Catalysed by sucrose PTS system EIIBCA or EIIBC component: scrA (MGAS1882_1446).
- Sucrose 6-phosphate => D-Fructose + D-Glucose 6-phosphate. Sucrose 6-phosphate + H2O <=> D-Fructose + D-Glucose 6-phosphate (R03921, EC 3.2.1.26). Catalysed by beta-fructofuranosidase: scrB.
